Central Metabolism in an organism or community that the file does not name
Subsystem of SRR9220216.asm1 (Gibbons-Lab/2021_microbiome_course_data), a genome-scale metabolic model of an organism or community that the file does not name. It holds 7 reactions and 12 genes.
The model file names no subsystems; reactions are grouped by the subsystem or pathway that their identifiers have in BiGG, VMH, KEGG or MetaCyc, so a group may be only a fragment of its pathway.

1. 1,3-propanediol dehydrogenase (13PPDH), EC 1.1.1.202
   3-Hydroxypropanal + H+ + Nicotinamide adenine dinucleotide - reduced <=> 1,3-Propanediol + Nicotinamide adenine dinucleotide  (cytosol)
   Genes: k141_243_11

2. Glycerol-3-phosphate dehydrogenase (FAD) (G3PD), EC 1.1.5.3, 1.1.99.5
   Flavin adenine dinucleotide oxidized + Glycerol 3-phosphate <=> Dihydroxyacetone phosphate + Flavin adenine dinucleotide reduced  (cytosol)
   Genes: k141_171_83

3. Isobutyryl-CoA mutase (IBTMr), EC 5.4.99.13
   Butanoyl-CoA <=> Isobutyryl-CoA  (cytosol)
   Genes: k141_123_7

4. Inositol 2-dehydrogenase (INS2D), EC 1.1.1.18
   Myo-Inositol + Nicotinamide adenine dinucleotide => 2-Inosose + H+ + Nicotinamide adenine dinucleotide - reduced  (cytosol)
   Genes: k141_240_73

5. 3-oxoacid CoA-transferase (Succinyl-CoA: acetoacetate) (OCOAT1), EC 2.8.3.5
   Acetoacetate + Succinyl-CoA <=> Acetoacetyl-CoA + Succinate  (cytosol)
   Genes: k141_123_4 or (k141_122_31 and k141_122_32)

6. Fumarate reductase / succinate dehydrogenase (irreversible) (periplasmic, membrane potential dissipating) (FRD2rpp)
   2 H+ [periplasm] + Menaquinone 8 [cytosol] + Succinate [cytosol] => Fumarate [cytosol] + 2 H+ [cytosol] + Menaquinol 8 [cytosol]
   Genes: k141_181_31

7. Pyruvate,phosphate dikinase. (PPDK), EC 2.7.9.1
   ATP + Phosphate + Pyruvate => AMP + H+ + Phosphoenolpyruvate + Diphosphate  (cytosol)
   Genes: k141_119_11 or k141_129_8 or k141_259_14 or k141_271_45

Genes: k141_243_11, k141_181_31, k141_171_83, k141_123_7, k141_240_73, k141_123_4, k141_122_31, k141_122_32, k141_119_11, k141_129_8, k141_259_14, k141_271_45